# Homologous recombination - Yersinia pseudotuberculosis PA3606
KEGG pathway ypf03440
Organism: Yersinia pseudotuberculosis PA3606 (Prokaryotes > Bacteria > Enterobacteria > Yersinia)
The steps and any description are KEGG's general ones. This genome's genes are matched to them by orthology.
Class: Genetic Information Processing > Replication and repair

## Genes
recJ (BZ19_2512): single-stranded-DNA-specific exonuclease RecJ [K07462; EC 3.1.-.-]
ssb (BZ19_3851): single-stranded DNA-binding protein [K03111]
recF (BZ19_3412): DNA replication and repair RecF family protein [K03629]
recO (BZ19_2256): DNA repair protein RecO [K03584]
recR (BZ19_351): recombination protein RecR [K06187]
recA (BZ19_171): protein RecA [K03553]
polA (BZ19_3468): DNA polymerase I [K02335; EC 2.7.7.7]
ruvA (BZ19_1395): Holliday junction DNA helicase RuvA [K03550]
ruvB (BZ19_1396): Holliday junction DNA helicase RuvB [K03551; EC 5.6.2.4]
ruvC (BZ19_1394): crossover junction endodeoxyribonuclease RuvC [K01159; EC 3.1.21.10]
recG (BZ19_3483): ATP-dependent DNA helicase RecG [K03655; EC 5.6.2.4]
recB (BZ19_2406): exodeoxyribonuclease V, beta subunit [K03582; EC 3.1.11.5]
recC (BZ19_2408): exodeoxyribonuclease V, gamma subunit [K03583; EC 3.1.11.5]
recD (BZ19_2405): exodeoxyribonuclease V, alpha subunit [K03581; EC 3.1.11.5]
dnaE (BZ19_2366): DNA polymerase III, alpha subunit [K02337; EC 2.7.7.7]
dnaN (BZ19_3413): DNA polymerase III, beta subunit [K02338; EC 2.7.7.7]
dnaX (BZ19_349): DNA polymerase III, subunit gamma and tau [K02343; EC 2.7.7.7]
holA (BZ19_484): DNA polymerase III, delta subunit [K02340; EC 2.7.7.7]
holB (BZ19_1826): DNA polymerase III, delta' subunit [K02341; EC 2.7.7.7]
dnaQ (BZ19_2337): DNA polymerase III, epsilon subunit [K02342; EC 2.7.7.7]
BZ19_1086: DNA polymerase III, theta subunit [K02345; EC 2.7.7.7]
BZ19_1179: DNA polymerase III, theta subunit [K02345; EC 2.7.7.7]
BZ19_4008: DNA polymerase III chi subunit, HolC family protein [K02339; EC 2.7.7.7]
BZ19_4075: DNA polymerase III psi subunit [K02344; EC 2.7.7.7]
priA (BZ19_3562): primosomal protein N' [K04066; EC 5.6.2.4]
BZ19_346: primosomal replication priB and priC family protein [K04067]
